4 hydroxyphenylacetate catabolism in Providencia stuartii MRSN 2154
Subsystem of EMBL GEMs Providencia stuartii MRSN 2154, a genome-scale metabolic model of Providencia stuartii MRSN 2154. It holds 8 reactions and 14 genes.
The model file names no subsystems; reactions are grouped by the subsystem or pathway that their identifiers have in BiGG, VMH, KEGG or MetaCyc, so a group may be only a fragment of its pathway.

reaction | equation | compartment | EC | gene rule | PMID
4 hydroxyphenylacetate 3 monooxygenase FADH2 | Flavin adenine dinucleotide reduced + O2 + 4-Hydroxyphenylacetate => Flavin adenine dinucleotide oxidized + H2O + 3-4-Dihydroxyphenylacetate | cytosol | 1.14.14.9 | WP_004920698.1 or hpaB | -
3 4 dihydroxyphenylacetate 2 3 dioxygenase | O2 + 3-4-Dihydroxyphenylacetate => H+ + 2-Hydroxy-5-carboxymethylmuconate-Semialdehyde | cytosol | 1.13.11.15 | hpaD or WP_014656132.1 | -
4 carboxy 2 hydroxymuconate 6 semialdehyde dehydrogenase | H2O + Nicotinamide adenine dinucleotide + 2-Hydroxy-5-carboxymethylmuconate-Semialdehyde => 2 H+ + Nicotinamide adenine dinucleotide - reduced + 5-Carboxymethyl-2-hydroxymuconate | cytosol | 1.2.1.60 | hpaE | -
5 carboxymethyl 2 hydroxymuconate delta isomerase | 5-Carboxymethyl-2-hydroxymuconate => 5-Carboxy-2-oxohept-3-enedioate | cytosol | 5.3.3.10 | VQ573_RS04030 | -
5 carboxy 2 oxohept 3 enedioate decarboxylation | H+ + 5-Carboxy-2-oxohept-3-enedioate => CO2 + 2-Hydroxyhepta-2-4-dienedioate | cytosol | - | VQ573_RS01625 or VQ573_RS04050 | -
2hh24dd hydratase | H2O + 2-Hydroxyhepta-2-4-dienedioate => 4-Hydroxy-2-ketopimelate | cytosol | - | WP_014656737.1 or VQ573_RS20230 | -
4h2kpi Lyase | 4-Hydroxy-2-ketopimelate => Pyruvate + Succinic semialdehyde | cytosol | 4.1.2.52 | hpaI or VQ573_RS20220 | -
4 hydroxyphenylacetate 3 monooxygenase nadh | H+ + Nicotinamide adenine dinucleotide - reduced + O2 + 4-Hydroxyphenylacetate => H2O + Nicotinamide adenine dinucleotide + 3-4-Dihydroxyphenylacetate | cytosol | 1.14.14.9 | WP_004920698.1 or hpaC or hpaB or thiM or (hpaC and hpaB) | -